A KEGG organism pathway
Organism: Comamonas testosteroni TK102 (Prokaryotes > Bacteria > Betaproteobacteria > Comamonas)
The steps and any description are KEGG's general ones. This genome's genes are matched to them by orthology.
Only part of this genome's gene assignments is listed here. (part 2 of 2)

## Further reactions
  Propanoyl-CoA + Acetyl-CoA <=> 2-Methylacetoacetyl-CoA. Propanoyl-CoA + Acetyl-CoA <=> CoA + 2-Methylacetoacetyl-CoA (R00927, EC 2.3.1.16). Catalysed by acetyl-CoA acyltransferase: O987_07325, O987_07360, O987_22200.
  Malonyl-CoA <=> Dodecanoyl-[acyl-carrier protein]. Malonyl-CoA + Acetyl-CoA <=> Dodecanoyl-[acyl-carrier protein] (R11671). Catalysed by 3-oxoacyl-[acyl-carrier protein] reductase: O987_03710, O987_22110; enoyl-[acyl-carrier protein] reductase I: O987_11170; [acyl-carrier-protein] S-malonyltransferase: O987_05395.
  4-Hydroxybenzoyl-CoA <=> 4-Hydroxybenzoate. 4-Hydroxybenzoyl-CoA + H2O <=> 4-Hydroxybenzoate + CoA (R01301, EC 3.1.2.23). Catalysed by 4-hydroxybenzoyl-CoA thioesterase: O987_02035.
  Pyruvate <=> Phosphoenolpyruvate. ATP + Pyruvate + H2O <=> AMP + Phosphoenolpyruvate + Orthophosphate (R00199, EC 2.7.9.2). Catalysed by pyruvate, water dikinase: O987_06515.
  Pyruvate <=> Phosphoenolpyruvate. ATP + Pyruvate <=> ADP + Phosphoenolpyruvate (R00200, EC 2.7.1.40). Catalysed by pyruvate kinase: O987_27415.
  Pyruvate <=> Acetyl-CoA. Pyruvate + CoA + NAD+ <=> Acetyl-CoA + CO2 + NADH + H+ (R00209, EC 1.2.1.104). Catalysed by pyruvate dehydrogenase E1 component: aceE (O987_13685); dihydrolipoyl dehydrogenase: O987_13090, O987_13700; pyruvate dehydrogenase E2 component (dihydrolipoyllysine-residue acetyltransferase): O987_13690.
  Oxaloacetate <=> Phosphoenolpyruvate. GTP + Oxaloacetate <=> GDP + Phosphoenolpyruvate + CO2 (R00431, EC 4.1.1.32). Catalysed by phosphoenolpyruvate carboxykinase (GTP): O987_00335.
  Oxaloacetate <=> Phosphoenolpyruvate. ITP + Oxaloacetate <=> IDP + Phosphoenolpyruvate + CO2 (R00726, EC 4.1.1.32). Catalysed by phosphoenolpyruvate carboxykinase (GTP): O987_00335.
  Sinapyl alcohol <=> Syringyl lignin (R03919, EC 1.11.1.21). Catalysed by catalase-peroxidase: O987_13365.
  Dopamine <=> 3,4-Dihydroxyphenylacetaldehyde. Dopamine + H2O + Oxygen <=> 3,4-Dihydroxyphenylacetaldehyde + Ammonia + Hydrogen peroxide (R04300, EC 1.4.3.4). Catalysed by monoamine oxidase: O987_25850.
  (S)-4-Hydroxymandelate <=> 4-Hydroxyphenylglyoxylate. (S)-4-Hydroxymandelate + Oxygen <=> 4-Hydroxyphenylglyoxylate + Hydrogen peroxide (R06633, EC 1.1.3.46). Catalysed by 4-hydroxymandelate oxidase: O987_18710.
  L-Tyrosine <=> 3-(4-Hydroxyphenyl)pyruvate. L-Tyrosine + 2-Oxoglutarate <=> 3-(4-Hydroxyphenyl)pyruvate + L-Glutamate (R00734, EC 2.6.1.57, 2.6.1.9). Catalysed by histidinol-phosphate aminotransferase: O987_00835, O987_03885, O987_11530; aromatic-amino-acid transaminase: O987_16215.
  Coniferyl alcohol <=> Guaiacyl lignin (R02596, EC 1.11.1.21). Catalysed by catalase-peroxidase: O987_13365.
  4-Coumaryl alcohol <=> p-Hydroxyphenyl lignin (R04007, EC 1.11.1.21). Catalysed by catalase-peroxidase: O987_13365.
  Dimethylallyl diphosphate <=> tRNA containing 6-isopentenyladenosine. Dimethylallyl diphosphate + tRNA adenine <=> Diphosphate + tRNA containing 6-isopentenyladenosine (R01122, EC 2.5.1.75). Catalysed by tRNA dimethylallyltransferase: miaA (O987_05985).
  Dimethylallyl diphosphate <=> 1-Hydroxy-2-methyl-2-butenyl 4-diphosphate. Dimethylallyl diphosphate + 2 Oxidized ferredoxin + H2O <=> 1-Hydroxy-2-methyl-2-butenyl 4-diphosphate + 2 Reduced ferredoxin + 2 H+ (R08210, EC 1.17.7.4). Catalysed by 4-hydroxy-3-methylbut-2-en-1-yl diphosphate reductase: O987_23055.
  Menaquinone <=> Menaquinol. Menaquinone + H+ + NADH <=> Menaquinol + NAD+ (R02964, EC 1.6.5.2). Catalysed by NAD(P)H dehydrogenase (quinone): O987_26805; NAD(P)H dehydrogenase (quinone): O987_15455, O987_20455.
  Isochorismate <=> Salicylate. Isochorismate <=> Salicylate + Pyruvate (R06602, EC 4.2.99.21). Catalysed by isochorismate pyruvate lyase: O987_26400.
  Phylloquinol <=> Phylloquinone. Phylloquinone + NADH + H+ <=> Phylloquinol + NAD+ (R03816, EC 1.6.5.2). Catalysed by NAD(P)H dehydrogenase (quinone): O987_26805; NAD(P)H dehydrogenase (quinone): O987_15455, O987_20455.
  L-Valine <=> 3-Methyl-2-oxobutanoic acid. L-Valine + Pyruvate <=> 3-Methyl-2-oxobutanoic acid + L-Alanine (R01215, EC 2.6.1.66). Catalysed by alanine-synthesizing transaminase: O987_05660.
  2-Oxoglutarate <=> Succinyl-CoA. 2-Oxoglutarate + CoA + NAD+ <=> Succinyl-CoA + CO2 + NADH + H+ (R08549, EC 1.2.1.105). Catalysed by 2-oxoglutarate dehydrogenase E1 component: O987_13080; dihydrolipoyl dehydrogenase: O987_13090, O987_13700; 2-oxoglutarate dehydrogenase E2 component (dihydrolipoamide succinyltransferase): O987_13085.
  L-Glutamate <=> 2-Oxoglutarate. 2 L-Glutamate + NADP+ <=> L-Glutamine + 2-Oxoglutarate + NADPH + H+ (R00114, EC 1.4.1.13). Catalysed by glutamate synthase (NADPH) large chain: O987_03760; glutamate synthase (NADPH) small chain: gltD (O987_03765).
  L-Glutamate <=> L-Glutamyl 5-phosphate. ATP + L-Glutamate <=> ADP + L-Glutamyl 5-phosphate (R00239, EC 2.7.2.11). Catalysed by glutamate 5-kinase: O987_04145.
  L-Glutamate <=> N-Acetyl-L-glutamate. Acetyl-CoA + L-Glutamate <=> CoA + N-Acetyl-L-glutamate (R00259, EC 2.3.1.1). Catalysed by glutamate N-acetyltransferase / amino-acid N-acetyltransferase: argJ (O987_04075); amino-acid N-acetyltransferase: O987_12850.
  N-Acetyl-L-glutamate <=> N-Acetyl-L-glutamate 5-phosphate. ATP + N-Acetyl-L-glutamate <=> ADP + N-Acetyl-L-glutamate 5-phosphate (R02649, EC 2.7.2.8). Catalysed by acetylglutamate kinase: O987_25075.
  Uroporphyrinogen I <=> Coproporphyrinogen I. Uroporphyrinogen I <=> Coproporphyrinogen I + 4 CO2 (R04972, EC 4.1.1.37). Catalysed by uroporphyrinogen decarboxylase: hemE.
  Protoporphyrin <=> Magnesium protoporphyrin. ATP + Protoporphyrin + Magnesium cation + H2O <=> ADP + Orthophosphate + Magnesium protoporphyrin + 2 H+ (R03877, EC 6.6.1.1). Catalysed by magnesium chelatase subunit I: O987_11775.
  Heme O <=> Heme A. Heme O + H2O + 2 Acceptor <=> Heme A + 2 Reduced acceptor (R07412, EC 1.17.99.9). Catalysed by heme a synthase: O987_15860.
  Heme <=> Biliverdin-IX-delta. Heme + 3 Reduced acceptor + 3 Oxygen <=> Biliverdin-IX-delta + CO + Fe2+ + 3 Acceptor + 3 H2O (R11816, EC 1.14.99.58). Catalysed by heme oxygenase (biliverdin-IX-beta and delta-forming): O987_09790; heme oxygenase (biliverdin-IX-beta and delta-forming): O987_13030.
  3-Phospho-D-glycerate <=> 3-Phospho-D-glyceroyl phosphate. ATP + 3-Phospho-D-glycerate <=> ADP + 3-Phospho-D-glyceroyl phosphate (R01512, EC 2.7.2.3). Catalysed by phosphoglycerate kinase: O987_27940.
  3-Phospho-D-glycerate <=> 3-Phosphonooxypyruvate. 3-Phospho-D-glycerate + NAD+ <=> 3-Phosphonooxypyruvate + NADH + H+ (R01513, EC 1.1.1.95). Catalysed by D-3-phosphoglycerate dehydrogenase / 2-oxoglutarate reductase: O987_02820, O987_17290.
  L-Serine <=> Pyruvate. L-Serine <=> Pyruvate + Ammonia (R00220, EC 4.3.1.19). Catalysed by threonine dehydratase: O987_00320, O987_03485.
  L-Serine <=> O-Phospho-L-serine. O-Phospho-L-serine + H2O <=> L-Serine + Orthophosphate (R00582, EC 3.1.3.3). Catalysed by phosphoserine phosphatase: O987_11920.
  O-Phospho-L-serine <=> 3-Phosphonooxypyruvate. O-Phospho-L-serine + 2-Oxoglutarate <=> 3-Phosphonooxypyruvate + L-Glutamate (R04173, EC 2.6.1.52). Catalysed by phosphoserine aminotransferase: O987_08855.
  2-(2'-Methylthio)ethylmalic acid <=> 3-(2'-Methylthio)ethylmalic acid (R08620, EC 4.2.1.170). Catalysed by 3-isopropylmalate/(R)-2-methylmalate dehydratase large subunit: O987_05585, O987_07375, O987_20125.
  2-Oxo-5-methylthiopentanoic acid <=> Homomethionine. 2-Oxo-5-methylthiopentanoic acid + L-Amino acid <=> Homomethionine + 2-Oxo acid (R08622, EC 2.6.1.-). Catalysed by branched-chain amino acid aminotransferase: O987_00560.
  L-Homocysteine <=> L-Methionine. 5-Methyltetrahydropteroyltri-L-glutamate + L-Homocysteine <=> Tetrahydropteroyltri-L-glutamate + L-Methionine (R04405, EC 2.1.1.14). Catalysed by 5-methyltetrahydropteroyltriglutamate--homocysteine methyltransferase: O987_07180.
  D-Glycerate <=> 2-Phospho-D-glycerate. D-Glycerate + ATP <=> 2-Phospho-D-glycerate + ADP (R08572, EC 2.7.1.165). Catalysed by glycerate 2-kinase: O987_21645.
  2-Phospho-D-glycerate <=> Phosphoenolpyruvate. 2-Phospho-D-glycerate <=> Phosphoenolpyruvate + H2O (R00658, EC 4.2.1.11). Catalysed by enolase 1/2/3: eno (O987_06170).
  2-Phospho-D-glycerate <=> 3-Phospho-D-glycerate (R01518, EC 5.4.2.11). Catalysed by 2,3-bisphosphoglycerate-dependent phosphoglycerate mutase: gpmA (O987_23435); 2,3-bisphosphoglycerate-dependent phosphoglycerate mutase: O987_25445.
  Ammonia <=> L-Glutamine. L-Glutamine + H2O <=> L-Glutamate + Ammonia (R00256, EC 3.5.1.38, 6.3.5.5). Catalysed by carbamoyl-phosphate synthase large subunit: carB; carbamoyl-phosphate synthase small subunit: O987_19155; glutamin-(asparagin-)ase: O987_02085.
  L-Proline <=> (S)-1-Pyrroline-5-carboxylate. L-Proline + NAD+ <=> (S)-1-Pyrroline-5-carboxylate + NADH + H+ (R01248, EC 1.5.1.2). Catalysed by pyrroline-5-carboxylate reductase: O987_26320.
  L-Proline <=> (S)-1-Pyrroline-5-carboxylate. L-Proline + NADP+ <=> (S)-1-Pyrroline-5-carboxylate + NADPH + H+ (R01251, EC 1.5.1.2). Catalysed by pyrroline-5-carboxylate reductase: O987_26320.
  L-Proline <=> (S)-1-Pyrroline-5-carboxylate. L-Proline + Quinone <=> (S)-1-Pyrroline-5-carboxylate + Hydroquinone (R01253, EC 1.5.5.2). Catalysed by RHH-type transcriptional regulator, proline utilization regulon repressor / proline dehydrogenase / delta 1-pyrroline-5-carboxylate dehydrogenase: putA (O987_18820).
  ATP + Glycerol <=> ADP + sn-Glycerol 3-phosphate (R00847, EC 2.7.1.30). Catalysed by glycerol kinase: glpK (O987_26305).
  Links D-Glyceraldehyde and D-Glycerate. D-Glyceraldehyde + NAD+ + H2O <=> D-Glycerate + NADH + H+ (R01752, EC 1.2.1.3). Catalysed by aldehyde dehydrogenase (NAD+): O987_00965.
  CDP-diacylglycerol <=> Phosphatidylserine. CDP-diacylglycerol + L-Serine <=> CMP + Phosphatidylserine (R01800, EC 2.7.8.8). Catalysed by CDP-diacylglycerol---serine O-phosphatidyltransferase: O987_10440.
  Phosphatidylserine <=> Phosphatidylethanolamine. Phosphatidylserine <=> Phosphatidylethanolamine + CO2 (R02055, EC 4.1.1.65). Catalysed by phosphatidylserine decarboxylase: O987_10685.
  Phosphatidate <=> CDP-diacylglycerol. CTP + Phosphatidate <=> Diphosphate + CDP-diacylglycerol (R01799, EC 2.7.7.41). Catalysed by phosphatidate cytidylyltransferase: O987_19210.
  Phosphatidylcholine <=> 1,2-Diacyl-sn-glycerol. Phosphatidylcholine + H2O <=> 1,2-Diacyl-sn-glycerol + Choline phosphate (R01312, EC 3.1.4.3). Catalysed by phospholipase C: O987_25980.
  1,2-Diacyl-sn-glycerol <=> Phosphatidate. ATP + 1,2-Diacyl-sn-glycerol <=> ADP + Phosphatidate (R02240, EC 2.7.1.107). Catalysed by diacylglycerol kinase (ATP): O987_10250, O987_14485.
  Phosphatidylcholine <=> (9Z,12Z,15Z)-Octadecatrienoic acid. Phosphatidylcholine + H2O <=> 1-Acyl-sn-glycero-3-phosphocholine + (9Z,12Z,15Z)-Octadecatrienoic acid (R07859, EC 3.1.1.4). Catalysed by phospholipase A1/A2: O987_02045.
  Phosphatidylcholine <=> (9Z,12Z,15Z)-Octadecatrienoic acid. Phosphatidylcholine + H2O <=> 2-Acyl-sn-glycero-3-phosphocholine + (9Z,12Z,15Z)-Octadecatrienoic acid (R07860, EC 3.1.1.32). Catalysed by phospholipase A1/A2: O987_02045.
  Phosphatidylethanolamine <=> 1,2-Diacyl-sn-glycerol. Phosphatidylethanolamine + H2O <=> 1,2-Diacyl-sn-glycerol + Ethanolamine phosphate (R02052, EC 3.1.4.3). Catalysed by phospholipase C: O987_25980.
  Phosphatidylethanolamine <=> Phosphatidyl-N-methylethanolamine. S-Adenosyl-L-methionine + Phosphatidylethanolamine <=> S-Adenosyl-L-homocysteine + Phosphatidyl-N-methylethanolamine (R02056, EC 2.1.1.17). Catalysed by phosphatidylethanolamine/phosphatidyl-N-methylethanolamine N-methyltransferase: O987_12860.
  Phosphatidyl-N-methylethanolamine <=> Phosphatidyl-N-dimethylethanolamine. S-Adenosyl-L-methionine + Phosphatidyl-N-methylethanolamine <=> S-Adenosyl-L-homocysteine + Phosphatidyl-N-dimethylethanolamine (R03424, EC 2.1.1.71). Catalysed by phosphatidylethanolamine/phosphatidyl-N-methylethanolamine N-methyltransferase: O987_12860.
  Phosphatidyl-N-dimethylethanolamine <=> Phosphatidylcholine. S-Adenosyl-L-methionine + Phosphatidyl-N-dimethylethanolamine <=> S-Adenosyl-L-homocysteine + Phosphatidylcholine (R01320, EC 2.1.1.71). Catalysed by phosphatidylethanolamine/phosphatidyl-N-methylethanolamine N-methyltransferase: O987_12860.
  ADP <=> ATP. ATP + NDP <=> ADP + Nucleoside triphosphate (R00331, EC 2.7.4.6). Catalysed by nucleoside-diphosphate kinase: O987_19540.
  L-Glutamate 5-semialdehyde <=> L-Glutamyl 5-phosphate. L-Glutamate 5-semialdehyde + Orthophosphate + NADP+ <=> L-Glutamyl 5-phosphate + NADPH + H+ (R03313, EC 1.2.1.41). Catalysed by glutamate-5-semialdehyde dehydrogenase: proA (O987_27145).
  N-Acetyl-L-glutamate 5-semialdehyde <=> N-Acetyl-L-glutamate 5-phosphate. N-Acetyl-L-glutamate 5-semialdehyde + Orthophosphate + NADP+ <=> N-Acetyl-L-glutamate 5-phosphate + NADPH + H+ (R03443, EC 1.2.1.38). Catalysed by N-acetyl-gamma-glutamyl-phosphate reductase: O987_28380.
  L-Ornithine <=> L-Proline. L-Ornithine <=> L-Proline + Ammonia (R00671, EC 4.3.1.12). Catalysed by ornithine cyclodeaminase: O987_24910.
  sn-Glycerol 3-phosphate <=> Glycerone phosphate. sn-Glycerol 3-phosphate + NAD+ <=> Glycerone phosphate + NADH + H+ (R00842, EC 1.1.1.94). Catalysed by glycerol-3-phosphate dehydrogenase (NAD(P)+): O987_23415.
  sn-Glycerol 3-phosphate <=> Glycerone phosphate. sn-Glycerol 3-phosphate + NADP+ <=> Glycerone phosphate + NADPH + H+ (R00844, EC 1.1.1.94). Catalysed by glycerol-3-phosphate dehydrogenase (NAD(P)+): O987_23415.
  sn-Glycerol 3-phosphate <=> Glycerone phosphate. sn-Glycerol 3-phosphate + FAD <=> Glycerone phosphate + FADH2 (R00848, EC 1.1.5.3). Catalysed by glycerol-3-phosphate dehydrogenase: O987_26290.
  sn-Glycerol 3-phosphate <=> 1-Acyl-sn-glycerol 3-phosphate. Acyl phosphate + sn-Glycerol 3-phosphate <=> 1-Acyl-sn-glycerol 3-phosphate + Orthophosphate (R12241, EC 2.3.1.275). Catalysed by acyl phosphate:glycerol-3-phosphate acyltransferase: O987_11000.
  D-Ribulose 5-phosphate <=> D-Xylulose 5-phosphate (R01529, EC 5.1.3.1). Catalysed by ribulose-phosphate 3-epimerase: O987_26545.
  2-Polyprenyl-6-methoxy-1,4-benzoquinone <=> 2-Polyprenyl-3-methyl-6-methoxy-1,4-benzoquinone. 2-Polyprenyl-6-methoxy-1,4-benzoquinone + S-Adenosyl-L-methionine <=> 2-Polyprenyl-3-methyl-6-methoxy-1,4-benzoquinone + S-Adenosyl-L-homocysteine (R08774). Catalysed by demethylmenaquinone methyltransferase / 2-methoxy-6-polyprenyl-1,4-benzoquinol methylase: ubiE.
  2-Polyprenyl-3-methyl-6-methoxy-1,4-benzoquinone <=> 2-Polyprenyl-3-methyl-5-hydroxy-6-methoxy-1,4-benzoquinone. 2-Polyprenyl-3-methyl-6-methoxy-1,4-benzoquinone + Reduced acceptor + Oxygen <=> 2-Polyprenyl-3-methyl-5-hydroxy-6-methoxy-1,4-benzoquinone + Acceptor + H2O (R08775, EC 1.14.13.-). Catalysed by 3-demethoxyubiquinol 3-hydroxylase: O987_03495.
  D-Fructose 6-phosphate <=> D-Fructose 1,6-bisphosphate. ATP + D-Fructose 6-phosphate <=> ADP + D-Fructose 1,6-bisphosphate (R00756, EC 2.7.1.11). Catalysed by ATP-dependent phosphofructokinase / diphosphate-dependent phosphofructokinase: O987_05485.
  D-Fructose 1,6-bisphosphate <=> Glycerone phosphate + D-Glyceraldehyde 3-phosphate (R01068, EC 4.1.2.13). Catalysed by fructose-bisphosphate aldolase, class II: O987_27385.
  D-Glyceraldehyde 3-phosphate <=> Glycerone phosphate (R01015, EC 5.3.1.1). Catalysed by triosephosphate isomerase (TIM): O987_05820.
  D-Glyceraldehyde 3-phosphate <=> 3-Phospho-D-glyceroyl phosphate. D-Glyceraldehyde 3-phosphate + Orthophosphate + NAD+ <=> 3-Phospho-D-glyceroyl phosphate + NADH + H+ (R01061, EC 1.2.1.12). Catalysed by glyceraldehyde 3-phosphate dehydrogenase (phosphorylating): O987_27450.
  D-Glyceraldehyde 3-phosphate + D-Fructose 6-phosphate <=> D-Erythrose 4-phosphate + D-Xylulose 5-phosphate. D-Fructose 6-phosphate + D-Glyceraldehyde 3-phosphate <=> D-Erythrose 4-phosphate + D-Xylulose 5-phosphate (R01067, EC 2.2.1.1). Catalysed by transketolase: O987_27445.
  D-Glyceraldehyde 3-phosphate + Sedoheptulose 7-phosphate <=> D-Xylulose 5-phosphate + D-Ribose 5-phosphate. Sedoheptulose 7-phosphate + D-Glyceraldehyde 3-phosphate <=> D-Ribose 5-phosphate + D-Xylulose 5-phosphate (R01641, EC 2.2.1.1). Catalysed by transketolase: O987_27445.
  D-Ribose 5-phosphate <=> 5-Phospho-alpha-D-ribose 1-diphosphate. ATP + D-Ribose 5-phosphate <=> AMP + 5-Phospho-alpha-D-ribose 1-diphosphate (R01049, EC 2.7.6.1). Catalysed by ribose-phosphate pyrophosphokinase: O987_04390.
  D-Ribose 5-phosphate <=> D-Ribulose 5-phosphate (R01056, EC 5.3.1.6). Catalysed by ribose 5-phosphate isomerase A: O987_13655.
  D-Glyceraldehyde 3-phosphate + Sedoheptulose 7-phosphate <=> D-Erythrose 4-phosphate + D-Fructose 6-phosphate. Sedoheptulose 7-phosphate + D-Glyceraldehyde 3-phosphate <=> D-Erythrose 4-phosphate + D-Fructose 6-phosphate (R08575, EC 2.2.1.2). Catalysed by transaldolase: O987_03690.
  D-Fructose 6-phosphate <=> D-Fructose 1,6-bisphosphate. D-Fructose 1,6-bisphosphate + H2O <=> D-Fructose 6-phosphate + Orthophosphate (R00762, EC 3.1.3.11). Catalysed by fructose-1,6-bisphosphatase I: O987_18225.
  D-Fructose 6-phosphate <=> D-Fructose 1,6-bisphosphate. Diphosphate + D-Fructose 6-phosphate <=> Orthophosphate + D-Fructose 1,6-bisphosphate (R00764, EC 2.7.1.90). Catalysed by ATP-dependent phosphofructokinase / diphosphate-dependent phosphofructokinase: O987_05485.
  L-2-Aminoadipate <=> 2-Oxoadipate. L-2-Aminoadipate + 2-Oxoglutarate <=> 2-Oxoadipate + L-Glutamate (R01939, EC 2.6.1.39). Catalysed by 2-aminoadipate transaminase: O987_11575.
  2-Oxoadipate <=> Glutaryl-CoA. 2-Oxoadipate + CoA + NAD+ <=> Glutaryl-CoA + CO2 + NADH + H+ (R01933, EC 1.2.1.-). Catalysed by dihydrolipoyl dehydrogenase: O987_13090, O987_13700; 2-oxoglutarate dehydrogenase E2 component (dihydrolipoamide succinyltransferase): O987_13085.
  Glutaryl-CoA <=> Crotonoyl-CoA. Glutaryl-CoA + Electron-transferring flavoprotein <=> Crotonoyl-CoA + Reduced electron-transferring flavoprotein + CO2 (R02488, EC 1.3.8.6). Catalysed by glutaryl-CoA dehydrogenase: O987_21140.
  Indole <=> L-Tryptophan. L-Serine + Indole <=> L-Tryptophan + H2O (R00674, EC 4.2.1.20). Catalysed by tryptophan synthase alpha chain: trpA.
  meso-2,6-Diaminoheptanedioate <=> L-2-Amino-6-oxoheptanedioate. meso-2,6-Diaminoheptanedioate + NADP+ + H2O <=> L-2-Amino-6-oxoheptanedioate + Ammonia + NADPH + H+ (R02755, EC 1.4.1.16). Catalysed by diaminopimelate dehydrogenase: O987_19680.
  L-Arginine <=> Urea + L-Ornithine. L-Arginine + H2O <=> L-Ornithine + Urea (R00551, EC 3.5.3.1). Catalysed by arginase: O987_24915.
  Urea-1-carboxylate <=> CO2. Urea-1-carboxylate + H2O <=> 2 CO2 + 2 Ammonia (R00005, EC 3.5.1.54). Catalysed by allophanate hydrolase: O987_22570.
  L-Arginine <=> Agmatine. L-Arginine <=> Agmatine + CO2 (R00566, EC 4.1.1.19). Catalysed by arginine decarboxylase: O987_11130.
  Propanoyl-CoA <=> (S)-Methylmalonyl-CoA. ATP + Propanoyl-CoA + HCO3- <=> ADP + Orthophosphate + (S)-Methylmalonyl-CoA (R01859, EC 6.4.1.3). Catalysed by propionyl-CoA carboxylase alpha subunit: O987_15015; propionyl-CoA carboxylase beta subunit: O987_15020; acetyl-CoA/propionyl-CoA/long-chain acyl-CoA carboxylase, biotin carboxylase, biotin carboxyl carrier protein: O987_03110.
  Prephenate <=> 3-(4-Hydroxyphenyl)pyruvate. Prephenate + NAD+ <=> 3-(4-Hydroxyphenyl)pyruvate + CO2 + NADH + H+ (R01728, EC 1.3.1.12). Catalysed by prephenate dehydrogenase: O987_08845.
  Isocitrate <=> Oxalosuccinate. Isocitrate + NADP+ <=> Oxalosuccinate + NADPH + H+ (R01899, EC 1.1.1.42). Catalysed by isocitrate dehydrogenase: O987_16870.
  Oxalosuccinate <=> 2-Oxoglutarate. Oxalosuccinate <=> 2-Oxoglutarate + CO2 (R00268, EC 1.1.1.42). Catalysed by isocitrate dehydrogenase: O987_16870.
  (S)-Malate <=> Oxaloacetate. (S)-Malate + Quinone <=> Oxaloacetate + Hydroquinone (R00361, EC 1.1.5.4). Catalysed by malate dehydrogenase (quinone): O987_21265.
  (S)-Malate <=> Fumarate. (S)-Malate <=> Fumarate + H2O (R01082, EC 4.2.1.2). Catalysed by fumarate hydratase, class I: O987_08560; fumarate hydratase, class II: fumC (O987_08570).
  alpha-D-Glucose 6-phosphate <=> beta-D-Glucose 6-phosphate (R02739, EC 5.1.3.15, 5.3.1.9). Catalysed by glucose-6-phosphate 1-epimerase: O987_03905; glucose-6-phosphate isomerase: O987_03685.
  alpha-D-Glucose 6-phosphate <=> beta-D-Fructose 6-phosphate (R02740, EC 5.3.1.9). Catalysed by glucose-6-phosphate isomerase: O987_03685.
  alpha-D-Glucose 6-phosphate <=> D-Fructose 6-phosphate (R13199, EC 5.3.1.9). Catalysed by glucose-6-phosphate isomerase: O987_03685.
  D-Gluconic acid <=> 6-Phospho-D-gluconate. ATP + D-Gluconic acid <=> ADP + 6-Phospho-D-gluconate (R01737, EC 2.7.1.12). Catalysed by gluconokinase: O987_20335.
  D-Glucose 6-phosphate <=> D-Fructose 6-phosphate (R00771, EC 5.3.1.9). Catalysed by glucose-6-phosphate isomerase: O987_03685.
  1D-myo-Inositol 3-phosphate <=> myo-Inositol. 1D-myo-Inositol 3-phosphate + H2O <=> myo-Inositol + Orthophosphate (R01187, EC 3.1.3.25). Catalysed by myo-inositol-1(or 4)-monophosphatase: O987_20680.
  L-Homoserine <=> O-Succinyl-L-homoserine. Succinyl-CoA + L-Homoserine <=> CoA + O-Succinyl-L-homoserine (R01777, EC 2.3.1.46). Catalysed by homoserine O-acetyltransferase/O-succinyltransferase: metX (O987_27885).
  Succinate <=> Succinyl-CoA. ATP + Succinate + CoA <=> ADP + Orthophosphate + Succinyl-CoA (R00405, EC 6.2.1.5). Catalysed by succinyl-CoA synthetase alpha subunit: O987_28370; succinyl-CoA synthetase beta subunit: sucC (O987_28375).
  Succinate <=> Fumarate. Quinone + Succinate <=> Hydroquinone + Fumarate (R02164, EC 1.3.5.1). Catalysed by succinate dehydrogenase flavoprotein subunit: sdhA (O987_20005); succinate dehydrogenase iron-sulfur subunit: sdhB (O987_20010); succinate dehydrogenase cytochrome b subunit: O987_19995; succinate dehydrogenase membrane anchor subunit: O987_20000.
  L-Threonine <=> Glycine. L-Threonine <=> Glycine + Acetaldehyde (R00751, EC 4.1.2.48). Catalysed by threonine aldolase: O987_22605.
  L-Threonine <=> 2-Oxobutanoate. L-Threonine <=> 2-Oxobutanoate + Ammonia (R00996, EC 4.3.1.19). Catalysed by threonine dehydratase: O987_00320, O987_03485.
  beta-Citronellol <=> (R)-(+)-Citronellal. beta-Citronellol + NAD+ <=> (R)-(+)-Citronellal + NADH + H+ (R10125, EC 1.1.1.-). Catalysed by citronellol/citronellal dehydrogenase: O987_10835.
  Penicillin <=> 6-Aminopenicillanate. Penicillin + H2O <=> Carboxylate + 6-Aminopenicillanate (R02170, EC 3.5.1.11). Catalysed by penicillin G amidase: O987_10980.
  Penicillin <=> Penicilloic acid. Penicillin + H2O <=> Penicilloic acid (R06363, EC 3.5.2.6). Catalysed by beta-lactamase class A: O987_12510.
  Fe-coproporphyrin III <=> Coproporphyrin III. Fe-coproporphyrin III + 2 H+ <=> Coproporphyrin III + Fe2+ (R11329, EC 4.99.1.9). Catalysed by protoporphyrin/coproporphyrin ferrochelatase: hemH.
  Aminofructose 6-phosphate <=> Iminoerythrose 4-phosphate. Aminofructose 6-phosphate + D-Ribose 5-phosphate <=> Iminoerythrose 4-phosphate + Sedoheptulose 7-phosphate (R06590, EC 2.2.1.1). Catalysed by transketolase: O987_27445.
  AMP <=> ADP. ATP + AMP <=> 2 ADP (R00127, EC 2.7.4.3). Catalysed by adenylate kinase: O987_17160.
  IMP <=> 1-(5'-Phosphoribosyl)-5-formamido-4-imidazolecarboxamide. IMP + H2O <=> 1-(5'-Phosphoribosyl)-5-formamido-4-imidazolecarboxamide (R01127, EC 3.5.4.10). Catalysed by phosphoribosylaminoimidazolecarboxamide formyltransferase / IMP cyclohydrolase: purH (O987_24245).
  IMP <=> Xanthosine 5'-phosphate. IMP + NAD+ + H2O <=> Xanthosine 5'-phosphate + NADH + H+ (R01130, EC 1.1.1.205). Catalysed by IMP dehydrogenase: O987_15525.
  Xanthosine 5'-phosphate <=> Xanthosine. Xanthosine 5'-phosphate + H2O <=> Xanthosine + Orthophosphate (R02719, EC 3.1.3.5). Catalysed by 5'-nucleotidase: O987_03370; 5'/3'-nucleotidase: O987_19570.
  Xanthosine <=> Xanthine. Xanthosine + Orthophosphate <=> Xanthine + alpha-D-Ribose 1-phosphate (R02297, EC 2.4.2.1). Catalysed by purine/pyrimidine-nucleoside phosphorylase: O987_08645.
  L-Asparagine <=> L-Aspartate. L-Asparagine + H2O <=> L-Aspartate + Ammonia (R00485, EC 3.5.1.1, 3.5.1.38). Catalysed by L-asparaginase: O987_17170; glutamin-(asparagin-)ase: O987_02085.
  Sulfate <=> Adenylyl sulfate. ATP + Sulfate <=> Diphosphate + Adenylyl sulfate (R00529, EC 2.7.7.4). Catalysed by sulfate adenylyltransferase subunit 1: O987_18910; sulfate adenylyltransferase subunit 2: O987_18905.
  Ethanol <=> Acetaldehyde. Ethanol + NAD+ <=> Acetaldehyde + NADH + H+ (R00754, EC 1.1.1.1). Catalysed by S-(hydroxymethyl)glutathione dehydrogenase / alcohol dehydrogenase: O987_12655, O987_20160; alcohol dehydrogenase, propanol-preferring: O987_25395.
  5-Phosphoribosylamine <=> 5-Phospho-alpha-D-ribose 1-diphosphate. 5-Phosphoribosylamine + Diphosphate + L-Glutamate <=> L-Glutamine + 5-Phospho-alpha-D-ribose 1-diphosphate + H2O (R01072, EC 2.4.2.14). Catalysed by amidophosphoribosyltransferase: O987_08675.
  L-Leucine <=> 4-Methyl-2-oxopentanoate. L-Leucine + 2-Oxoglutarate <=> 4-Methyl-2-oxopentanoate + L-Glutamate (R01090, EC 2.6.1.42). Catalysed by branched-chain amino acid aminotransferase: O987_00560.
  Butanoyl-CoA <=> Crotonoyl-CoA. Butanoyl-CoA + FAD <=> FADH2 + Crotonoyl-CoA (R01175, EC 1.3.8.1, 1.3.8.7). Catalysed by butyryl-CoA dehydrogenase: O987_02655; acyl-CoA dehydrogenase: O987_16805.
  Apo-[acyl-carrier protein] <=> Acyl-carrier protein. CoA + Apo-[acyl-carrier protein] <=> Adenosine 3',5'-bisphosphate + Acyl-carrier protein (R01625, EC 2.7.8.7). Catalysed by holo-[acyl-carrier protein] synthase: O987_05470.
  (S)-3-Hydroxybutanoyl-CoA <=> Acetoacetyl-CoA. (S)-3-Hydroxybutanoyl-CoA + NAD+ <=> Acetoacetyl-CoA + NADH + H+ (R01975, EC 1.1.1.35). Catalysed by 3-hydroxyacyl-CoA dehydrogenase / enoyl-CoA hydratase / 3-hydroxybutyryl-CoA epimerase: O987_07470.
  N-Acetylornithine <=> N-Acetyl-L-glutamate 5-semialdehyde. N-Acetylornithine + 2-Oxoglutarate <=> N-Acetyl-L-glutamate 5-semialdehyde + L-Glutamate (R02283, EC 2.6.1.11). Catalysed by acetylornithine/N-succinyldiaminopimelate aminotransferase: O987_00930, O987_21280.
  (R,R)-Butane-2,3-diol <=> (R)-Acetoin. (R,R)-Butane-2,3-diol + NAD+ <=> (R)-Acetoin + NADH + H+ (R02946, EC 1.1.1.4). Catalysed by (R,R)-butanediol dehydrogenase / meso-butanediol dehydrogenase / diacetyl reductase: O987_13315.
  (S)-3-Hydroxybutanoyl-CoA <=> Crotonoyl-CoA. (S)-3-Hydroxybutanoyl-CoA <=> Crotonoyl-CoA + H2O (R03026, EC 4.2.1.150, 4.2.1.17). Catalysed by enoyl-CoA hydratase: O987_07620, O987_24330; short-chain-enoyl-CoA hydratase: O987_20140; 3-hydroxyacyl-CoA dehydrogenase / enoyl-CoA hydratase / 3-hydroxybutyryl-CoA epimerase: O987_07470.
  (S)-2-Methylbutanoyl-CoA <=> 2-Methylbut-2-enoyl-CoA. (S)-2-Methylbutanoyl-CoA + Acceptor <=> 2-Methylbut-2-enoyl-CoA + Reduced acceptor (R03172, EC 1.3.8.1, 1.3.8.7). Catalysed by butyryl-CoA dehydrogenase: O987_02655; acyl-CoA dehydrogenase: O987_16805.
  5-Phosphoribosylamine <=> 5'-Phosphoribosylglycinamide. ATP + 5-Phosphoribosylamine + Glycine <=> ADP + Orthophosphate + 5'-Phosphoribosylglycinamide (R04144, EC 6.3.4.13). Catalysed by phosphoribosylamine---glycine ligase: O987_17495.
  5'-Phosphoribosylglycinamide <=> 5'-Phosphoribosyl-N-formylglycinamide. 10-Formyltetrahydrofolate + 5'-Phosphoribosylglycinamide <=> Tetrahydrofolate + 5'-Phosphoribosyl-N-formylglycinamide (R04325, EC 2.1.2.2). Catalysed by phosphoribosylglycinamide formyltransferase 1: O987_04890.
  5'-Phosphoribosyl-N-formylglycinamide <=> 2-(Formamido)-N1-(5'-phosphoribosyl)acetamidine. ATP + 5'-Phosphoribosyl-N-formylglycinamide + L-Glutamine + H2O <=> ADP + Orthophosphate + 2-(Formamido)-N1-(5'-phosphoribosyl)acetamidine + L-Glutamate (R04463, EC 6.3.5.3). Catalysed by phosphoribosylformylglycinamidine synthase: O987_10705.
  2-(Formamido)-N1-(5'-phosphoribosyl)acetamidine <=> Aminoimidazole ribotide. ATP + 2-(Formamido)-N1-(5'-phosphoribosyl)acetamidine <=> ADP + Orthophosphate + Aminoimidazole ribotide (R04208, EC 6.3.3.1). Catalysed by phosphoribosylformylglycinamidine cyclo-ligase: O987_21240.
  Aminoimidazole ribotide <=> 5-Carboxyamino-1-(5-phospho-D-ribosyl)imidazole. ATP + Aminoimidazole ribotide + HCO3- <=> ADP + Orthophosphate + 5-Carboxyamino-1-(5-phospho-D-ribosyl)imidazole (R07404, EC 6.3.4.18). Catalysed by 5-(carboxyamino)imidazole ribonucleotide synthase: O987_27215.
  5-Carboxyamino-1-(5-phospho-D-ribosyl)imidazole <=> 1-(5-Phospho-D-ribosyl)-5-amino-4-imidazolecarboxylate (R07405, EC 5.4.99.18). Catalysed by 5-(carboxyamino)imidazole ribonucleotide mutase: O987_27210.
  1-(5-Phospho-D-ribosyl)-5-amino-4-imidazolecarboxylate <=> 1-(5'-Phosphoribosyl)-5-amino-4-(N-succinocarboxamide)-imidazole. ATP + 1-(5-Phospho-D-ribosyl)-5-amino-4-imidazolecarboxylate + L-Aspartate <=> ADP + Orthophosphate + 1-(5'-Phosphoribosyl)-5-amino-4-(N-succinocarboxamide)-imidazole (R04591, EC 6.3.2.6). Catalysed by phosphoribosylaminoimidazole-succinocarboxamide synthase: O987_27545.
  1-(5'-Phosphoribosyl)-5-amino-4-(N-succinocarboxamide)-imidazole <=> 1-(5'-Phosphoribosyl)-5-amino-4-imidazolecarboxamide. 1-(5'-Phosphoribosyl)-5-amino-4-(N-succinocarboxamide)-imidazole <=> Fumarate + 1-(5'-Phosphoribosyl)-5-amino-4-imidazolecarboxamide (R04559, EC 4.3.2.2). Catalysed by adenylosuccinate lyase: O987_28080.
  1-(5'-Phosphoribosyl)-5-amino-4-imidazolecarboxamide <=> 1-(5'-Phosphoribosyl)-5-formamido-4-imidazolecarboxamide. 10-Formyltetrahydrofolate + 1-(5'-Phosphoribosyl)-5-amino-4-imidazolecarboxamide <=> Tetrahydrofolate + 1-(5'-Phosphoribosyl)-5-formamido-4-imidazolecarboxamide (R04560, EC 2.1.2.3). Catalysed by phosphoribosylaminoimidazolecarboxamide formyltransferase / IMP cyclohydrolase: purH.
  5'-Phosphoribosylglycinamide <=> 5'-Phosphoribosyl-N-formylglycinamide. Formate + ATP + 5'-Phosphoribosylglycinamide <=> ADP + Orthophosphate + 5'-Phosphoribosyl-N-formylglycinamide (R06974, EC 6.3.1.21). Catalysed by phosphoribosylglycinamide formyltransferase 2: O987_05500.
  (2S,3S)-3-Hydroxy-2-methylbutanoyl-CoA <=> 2-Methylacetoacetyl-CoA. (2S,3S)-3-Hydroxy-2-methylbutanoyl-CoA + NAD+ <=> 2-Methylacetoacetyl-CoA + NADH + H+ (R04203, EC 1.1.1.35). Catalysed by 3-hydroxyacyl-CoA dehydrogenase / enoyl-CoA hydratase / 3-hydroxybutyryl-CoA epimerase: O987_07470.
  (2S,3S)-3-Hydroxy-2-methylbutanoyl-CoA <=> 2-Methylbut-2-enoyl-CoA. (2S,3S)-3-Hydroxy-2-methylbutanoyl-CoA <=> 2-Methylbut-2-enoyl-CoA + H2O (R04204, EC 4.2.1.17). Catalysed by enoyl-CoA hydratase: O987_07620, O987_24330; 3-hydroxyacyl-CoA dehydrogenase / enoyl-CoA hydratase / 3-hydroxybutyryl-CoA epimerase: O987_07470.
  2-Octaprenyl-6-methoxy-1,4-benzoquinone <=> 2-Octaprenyl-3-methyl-6-methoxy-1,4-benzoquinone. 2-Octaprenyl-6-methoxy-1,4-benzoquinone + S-Adenosyl-L-methionine <=> 2-Octaprenyl-3-methyl-6-methoxy-1,4-benzoquinone + S-Adenosyl-L-homocysteine (R04990). Catalysed by demethylmenaquinone methyltransferase / 2-methoxy-6-polyprenyl-1,4-benzoquinol methylase: ubiE.
  2-Octaprenyl-3-methyl-5-hydroxy-6-methoxy-1,4-benzoquinone <=> Ubiquinone-8. 2-Octaprenyl-3-methyl-5-hydroxy-6-methoxy-1,4-benzoquinone + S-Adenosyl-L-methionine <=> Ubiquinone-8 + S-Adenosyl-L-homocysteine (R05614, EC 2.1.1.64). Catalysed by 2-polyprenyl-6-hydroxyphenyl methylase / 3-demethylubiquinone-9 3-methyltransferase: O987_08870.
  meso-2,3-Butanediol <=> (S)-Acetoin. meso-2,3-Butanediol + NAD+ <=> (S)-Acetoin + NADH + H+ (R10504, EC 1.1.1.-). Catalysed by (R,R)-butanediol dehydrogenase / meso-butanediol dehydrogenase / diacetyl reductase: O987_13315.
  Very-long-chain acyl-CoA <=> Very-long-chain alpha-carboxyacyl-CoA. ATP + Very-long-chain acyl-CoA + HCO3- <=> ADP + Orthophosphate + Very-long-chain alpha-carboxyacyl-CoA (R13256, EC 6.4.1.-). Catalysed by acetyl-CoA/propionyl-CoA/long-chain acyl-CoA carboxylase, biotin carboxylase, biotin carboxyl carrier protein: O987_03110.
  UDP-glucose <=> D-Glucose 1-phosphate. UTP + D-Glucose 1-phosphate <=> Diphosphate + UDP-glucose (R00289, EC 2.7.7.9). Catalysed by UTP--glucose-1-phosphate uridylyltransferase: O987_20970.
  Prephytoene diphosphate <=> all-trans-Phytoene + Diphosphate (R07270, EC 2.5.1.32). Catalysed by 15-cis-phytoene synthase: O987_06865.
  Enzyme N6-(dihydrolipoyl)lysine + NAD+ <=> Enzyme N6-(lipoyl)lysine + NADH + H+ (R07618, EC 1.8.1.4). Catalysed by dihydrolipoyl dehydrogenase: O987_13090, O987_13700.

## Other genes on the map
  O987_05385: phosphate acyltransferase [K03621; EC 2.3.1.274]

Name of this pathway: Biosynthesis of secondary metabolites - Comamonas testosteroni TK102
KEGG pathway ctes01110

## Modules complete in this genome
  Valine/isoleucine biosynthesis, pyruvate => valine / 2-oxobutanoate => isoleucine (M00019)
  Cysteine biosynthesis, serine => cysteine (M00021)
  Shikimate pathway, phosphoenolpyruvate + erythrose-4P => chorismate (M00022)
  Tryptophan biosynthesis, chorismate => tryptophan (M00023)
  Phenylalanine biosynthesis, chorismate => phenylpyruvate => phenylalanine (M00024)
  Riboflavin biosynthesis, plants and bacteria, GTP => riboflavin/FMN/FAD (M00125)
  Histidine biosynthesis, PRPP => histidine (M00026)
  Glyoxylate cycle (M00012)
  Pantothenate biosynthesis, valine/L-aspartate => pantothenate (M00119)
  Threonine biosynthesis, aspartate => homoserine => threonine (M00018)
  Heme biosynthesis, plants and bacteria, glutamate => heme (M00121)
  Leucine biosynthesis, 2-oxoisovalerate => 2-oxoisocaproate (M00432)
  dTDP-L-Rha biosynthesis, Glc-1P => dTDP-L-Rha (M00793)
